A KEGG organism pathway
Organism: Diaphorobacter sp. LI3
Derived from the reference map by orthology, which does not show that the pathway is active here.
Only part of this genome's gene assignments is listed here.

Reaction sequence 1 (genes listed for only part of it)
1) D-Fructose 6-phosphate => D-Glucosamine 6-phosphate. Reaction R00768.
2) D-Glucosamine 6-phosphate => alpha-D-Glucosamine 1-phosphate. Reaction R02060.
3) alpha-D-Glucosamine 1-phosphate => N-Acetyl-alpha-D-glucosamine 1-phosphate. Acetyl-CoA + alpha-D-Glucosamine 1-phosphate <=> CoA + N-Acetyl-alpha-D-glucosamine 1-phosphate (R05332, EC 2.3.1.157). Catalysed by bifunctional UDP-N-acetylglucosamine pyrophosphorylase / glucosamine-1-phosphate N-acetyltransferase: glmU (MRB47_17270).
4) N-Acetyl-alpha-D-glucosamine 1-phosphate => UDP-N-acetyl-alpha-D-glucosamine. UTP + N-Acetyl-alpha-D-glucosamine 1-phosphate <=> Diphosphate + UDP-N-acetyl-alpha-D-glucosamine (R00416, EC 2.7.7.23). Catalysed by bifunctional UDP-N-acetylglucosamine pyrophosphorylase / glucosamine-1-phosphate N-acetyltransferase: glmU.

Further reactions
- UDP-glucose <=> UDP-alpha-D-galactose (R00291, EC 5.1.3.2). Catalysed by UDP-glucose 4-epimerase: galE (MRB47_16605).

This pathway is Biosynthesis of nucleotide sugars - Diaphorobacter sp. LI3.
KEGG pathway dil01250
Class: Pathway map

Modules complete in this genome
- UDP-GlcNAc biosynthesis, prokaryotes, Fru-6P => UDP-GlcNAc (M00909)
- UDP-MurNAc biosynthesis, Fru-6P => UDP-MurNAc (M00995)
